L-Arabinose Degradation I (SMP0349429, PW355205)

Organism: Escherichia coli IAI39
Category: Metabolite Pathway / Metabolic
Propagated by homology from SMP0002115

Description:
L-arabinose enters E. coli unphosphorylated via a low-affinity proton-driven transporter (AraE) or a high-affinity ATP-driven system (AraFGH). Following entry, it is converted to L-ribulose-5-phosphate by an isomerase and kinase. L-ribulose-5-phosphate is then converted by an epimerase to the pentose phosphate pathway intermediate, D-xylulose-5-phosphate. D-xylulose-5-phosphate then enters metabolism pathways to become precursor metabolites, reducing power and metabolic energy.

References:
PMID 16756997, PMID 3549454, PMID 1630901, PMID 189315, PMID 328165, PMID 8041620, PMID 9278503, PMID 16738553, PMID 11206551, PMID 11258796